Cardiolipin Biosynthesis CL(i-13:0/i-20:0/a-17:0/i-18:0) (SMP0059569, PW060508)

Organism: Homo sapiens
Category: Disease

Summary:
Cardiolipin (CL) is an important component of the inner mitochondrial membrane where it constitutes about 20% of the total lipid composition. It is essential for the optimal function of numerous enzymes that are involved in mitochondrial energy metabolism. (Wikipedia) Cardiolipin biosynthesis occurs mainly in the mitochondria, but there also exists an alternative synthesis route for CDP-diacylglycerol that takes place in the endoplasmic reticulum. This second route may supplement this pathway. All membrane-localized enzymes are coloured dark green in the image. First, dihydroxyacetone phosphate (or glycerone phosphate) from glycolysis is used by the cytosolic enzyme glycerol-3-phosphate dehydrogenase [NAD(+)] to synthesize sn-glycerol 3-phosphate. Second, the mitochondrial outer membrane enzyme glycerol-3-phosphate acyltransferase esterifies an acyl-group to the sn-1 position of sn-glycerol 3-phosphate to form 1-acyl-sn-glycerol 3-phosphate (lysophosphatidic acid or LPA). Third, the enzyme 1-acyl-sn-glycerol-3-phosphate acyltransferase converts LPA into phosphatidic acid (PA or 1,2-diacyl-sn-glycerol 3-phosphate) by esterifying an acyl-group to the sn-2 position of the glycerol backbone. PA is then transferred to the inner mitochondrial membrane to continue cardiolipin synthesis. Fourth, magnesium-dependent phosphatidate cytidylyltransferase catalyzes the conversion of PA into CDP-diacylglycerol. Fifth, CDP-diacylglycerol--glycerol-3-phosphate 3-phosphatidyltransferase synthesizes phosphatidylglycerophosphate (PGP). Sixth, phosphatidylglycerophosphatase and protein-tyrosine phosphatase dephosphorylates PGP to form phosphatidylglycerol (PG). Last, cardiolipin synthase catalyzes the synthesis of cardiolipin by transferring a phosphatidyl group from a second CDP-diacylglycerol to PG. It requires a divalent metal cation cofactor. Newly synthesized cardiolipins undergo remodeling, a process carried out by the enzyme tafazzin. A mutated tafazzin gene disrupts this post-synthetic remodeling and causes Barth syndrome (BTHS), an X-linked human disease (PMID: 16973164). BTHS patients seem to lack acyl specificity and consequently, many potential cardiolipin species can exist (PMID: 16226238).

Steps:
1. NADH + Dihydroxyacetone phosphate + Hydrogen Ion => NAD + Glycerol 3-phosphate; catalysed by Glycerol-3-phosphate dehydrogenase [NAD(+)], cytoplasmic (GPD1)
2. Isotridecanoyl-CoA + Glycerol 3-phosphate => Coenzyme A + LPA(i-13:0/0:0); catalysed by Glycerol-3-phosphate acyltransferase 1, mitochondrial (GPAM)
3. LPA(i-13:0/0:0) + Isoeicosanoyl-CoA => Coenzyme A + PA(i-13:0/i-20:0); catalysed by 1-acyl-sn-glycerol-3-phosphate acyltransferase epsilon (AGPAT5)
4. Cytidine triphosphate + PA(i-13:0/i-20:0) => CDP-DG(i-13:0/i-20:0) + Pyrophosphate; catalysed by Phosphatidate cytidylyltransferase 2 (CDS2); EC 2.7.7.41
5. CDP-DG(i-13:0/i-20:0) + Glycerol 3-phosphate => Cytidine monophosphate + PGP(i-13:0/i-20:0); catalysed by CDP-diacylglycerol--glycerol-3-phosphate 3-phosphatidyltransferase, mitochondrial (PGS1); EC 2.7.8.5
6. Water + PGP(i-13:0/i-20:0) => PG(i-13:0/i-20:0) + Phosphate; catalysed by Phosphatidylglycerophosphatase and protein-tyrosine phosphatase 1 (PTPMT1)
7. CDP-DG(a-17:0/i-18:0) + PG(i-13:0/i-20:0) => Cytidine monophosphate + CL(i-13:0/i-20:0/a-17:0/i-18:0); catalysed by Cardiolipin synthase (CRLS1)

Linked pathways:
Glycolysis via Dihydroxyacetone phosphate

Proteins:
Phosphatidate cytidylyltransferase 2 (CDS2, O95674); Cardiolipin synthase (CRLS1, Q9UJA2); CDP-diacylglycerol--glycerol-3-phosphate 3-phosphatidyltransferase, mitochondrial (PGS1, Q32NB8); Glycerol-3-phosphate acyltransferase 1, mitochondrial (GPAM, Q9HCL2); Glycerol-3-phosphate dehydrogenase [NAD(+)], cytoplasmic (GPD1, P21695); Phosphatidylglycerophosphatase and protein-tyrosine phosphatase 1 (PTPMT1, Q8WUK0); 1-acyl-sn-glycerol-3-phosphate acyltransferase epsilon (AGPAT5, Q9NUQ2)

Metabolites:
CDP-DG(a-17:0/i-18:0); CDP-DG(i-13:0/i-20:0); CL(i-13:0/i-20:0/a-17:0/i-18:0); Coenzyme A; Cytidine monophosphate; Cytidine triphosphate; Dihydroxyacetone phosphate; Glycerol 3-phosphate; Hydrogen Ion; Isoeicosanoyl-CoA; Isotridecanoyl-CoA; LPA(i-13:0/0:0); NAD; NADH; PA(i-13:0/i-20:0); PG(i-13:0/i-20:0); PGP(i-13:0/i-20:0); Phosphate; Pyrophosphate; Water

References:
PMID 16678169, PMID 21173190, PMID 22409430, PMID 18238778, PMID 16460752, PMID 24549054, PMID 7772607, PMID 14702039, PMID 17974005